Pathway: Folate transport and metabolism - Staphylococcus aureus subsp. aureus ST228/10497 (MRSA)
KEGG pathway sauj04981
Organism: Staphylococcus aureus subsp. aureus ST228/10497 (MRSA) (Prokaryotes > Bacteria > Bacilli > Staphylococcus)
Genes are placed on KEGG's reference pathway by orthology. The organism may not use every step.
Class: Organismal Systems > Digestive system

Genes:
  SAI2T2_1011260: 5-formyltetrahydrofolate cyclo-ligase [K01934; EC 6.3.3.2]
  SAI2T2_1010330: Dihydrofolate reductase [K00287; EC 1.5.1.3]
  glyA (SAI2T2_1015570): Serine hydroxymethyltransferase [K00600; EC 2.1.2.1]
  thyA (SAI2T2_1010340): Thymidylate synthase [K00560; EC 2.1.1.45]
